A KEGG organism pathway
Organism: Hydrogenophaga sp. PBC (Prokaryotes > Bacteria > Betaproteobacteria > Hydrogenophaga)
Projected from a reference pathway through KEGG orthologs, so not all of it need apply to this organism.

Reactions
- Palmitoyl-CoA => Hexadecanoic acid. Palmitoyl-CoA + H2O <=> CoA + Hexadecanoic acid (R01274, EC 3.1.2.2, 3.1.2.20, 3.1.2.-). Catalysed by acyl-CoA thioesterase I: Q5W_11680; acyl-CoA thioesterase II: Q5W_20170; acyl-CoA thioesterase: Q5W_16795.
- Stearoyl-CoA => Oleoyl-CoA. Stearoyl-CoA + 2 Ferrocytochrome b5 + Oxygen + 2 H+ <=> Oleoyl-CoA + 2 Ferricytochrome b5 + 2 H2O (R02222, EC 1.14.19.1). Catalysed by stearoyl-CoA desaturase (Delta-9 desaturase): Q5W_05765, Q5W_12915.
- Palmitoyl-CoA => Palmitoleoyl-CoA. Palmitoyl-CoA + 2 Ferrocytochrome b5 + Oxygen + 2 H+ <=> Palmitoleoyl-CoA + 2 Ferricytochrome b5 + 2 H2O (R12173, EC 1.14.19.1). Catalysed by stearoyl-CoA desaturase (Delta-9 desaturase): Q5W_05765, Q5W_12915.

Name of this pathway: Biosynthesis of unsaturated fatty acids - Hydrogenophaga sp. PBC
KEGG pathway hyb01040
Class: Metabolism > Lipid metabolism
